One subsystem of Ralstonia_solanacearum_GMI1000_SEED_model (cdanielmachado/carveme_paper), a genome-scale metabolic model of Ralstonia pseudosolanacearum GMI1000: 4 reactions and 13 genes.
The model file names no subsystems; reactions are grouped by the subsystem or pathway that their identifiers have in BiGG, VMH, KEGG or MetaCyc, so a group may be only a fragment of its pathway.

reaction | equation | compartment | EC | gene rule | PMID
4-hydroxy-5-phenyltetrahydro-1,3-oxazin-2-one:NAD+ oxidoreductase | NAD + 4-Hydroxy-5-phenyltetrahydro-1,3-oxazin-2-one <-> NADH + H+ + 5-Phenyl-1,3-oxazinane-2,4-dione | cytosol_0 | 1.1.1.1 | WP_011003995.1 or RS_RS08945 or RS_RS19230 or WP_011003742.1 or RS_RS15725 or WP_011002797.1 or RS_RS03175 or WP_043876590.1 or RS_RS22545 or RS_RS07565 or WP_011000161.1 | -
alcophosphamide:NAD+ oxidoreductase | NADH + H+ + Aldophosphamide <-> NAD + Alcophosphamide | cytosol_0 | 1.1.1.1 | RS_RS15725 or WP_011003742.1 or RS_RS19230 or RS_RS08945 or WP_011003995.1 or WP_011000161.1 or RS_RS22545 or RS_RS07565 or WP_043876590.1 or WP_011002797.1 or RS_RS03175 | -
citalopram aldehyde:oxygen oxidoreductase | H2O + O2 + Citalopram aldehyde <-> H2O2 + H+ + Citalopram propionic acid | cytosol_0 | 1.2.3.1 | WP_028860108.1 or WP_011000585.1 | -
2-phenyl-1,3-propanediol monocarbamate:NAD+ oxidoreductase | NAD + 2-Phenyl-1,3-propanediol monocarbamate <-> NADH + H+ + 3-Carbamoyl-2-phenylpropionaldehyde | cytosol_0 | 1.1.1.1 | WP_011000161.1 or RS_RS07565 or RS_RS22545 or WP_043876590.1 or RS_RS03175 or WP_011002797.1 or RS_RS15725 or WP_011003742.1 or RS_RS19230 or WP_011003995.1 or RS_RS08945 | -

Subsystem: Drug metabolism - cytochrome P450